blankName (saracardoso/Metabolic_Models): Glycosphingolipid biosynthesis-ganglio series
Organism: Homo sapiens
32 reactions and 24 genes.

reaction | equation | compartment | EC | gene rule | PMID
MAR00815 | LacCer pool + UDP-N-acetyl-D-galactosamine => GA2 + H+ + UDP | cytosol | 2.4.1.92 | B4GALNT1 | -
MAR00816 | GA2 + UDP-galactose => GA1 + H+ + UDP | cytosol | 2.4.1.62 | B3GALT4 | -
MAR00817 | CMP-N-acetylneuraminate + GA1 => CMP + GM1b + H+ | cytosol | 2.4.99.4 | ST3GAL1 or ST3GAL4 or ST3GAL2 | -
MAR00822 | CMP-N-acetylneuraminate + GM1b => CMP + GD1c + H+ | cytosol | 2.4.99.- | ST8SIA5 | - Closed in the default model.
MAR00823 | CMP-N-acetylneuraminate + GM1b => CMP + GD1a + H+ | cytosol | 2.4.99.-, 2.4.99.7 | ST6GALNAC5 or ST6GALNAC4 or ST6GALNAC6 or ST6GALNAC3 | -
MAR00838 | GD1a + H2O => GM1 + N-acetylneuraminate | cytosol | 3.2.1.18 | NEU2 or NEU3 or NEU4 or NEU1 | -
MAR00830 | GM1 + H2O => galactose + GM2 | cytosol | 3.2.1.23 | LCT and GLB1L and GLB1 and TMPPE | -
MAR00828 | GM2 + H2O => GM3 + N-acetylgalactosamine | cytosol | 3.2.1.52 | HEXB or HEXD or HEXA | -
MAR00825 | GM3 + H2O => LacCer pool + N-acetylneuraminate | cytosol | 3.2.1.18 | NEU2 or NEU3 or NEU4 or NEU1 | - Closed in the default model.
MAR00824 | CMP-N-acetylneuraminate + LacCer pool => CMP + GM3 + H+ | cytosol | 2.4.99.9 | ST3GAL5 | -
MAR00827 | GM3 + UDP-N-acetyl-D-galactosamine => GM2 + H+ + UDP | cytosol | 2.4.1.92 | B4GALNT1 | -
MAR00829 | GM2 + UDP-galactose => GM1 + H+ + UDP | cytosol | 2.4.1.62 | B3GALT4 | -
MAR00837 | CMP-N-acetylneuraminate + GM1 => CMP + GD1a + H+ | cytosol | 2.4.99.4 | ST3GAL1 or ST3GAL4 or ST3GAL2 | -
MAR00839 | CMP-N-acetylneuraminate + GD1a => CMP + GT1a + H+ | cytosol | 2.4.99.- | ST8SIA5 | - Closed in the default model.
MAR00854 | CMP-N-acetylneuraminate + GT1a => CMP + GQ1b + H+ | cytosol | 2.4.99.8 | ST8SIA1 | - Closed in the default model.
MAR00847 | GQ1b + H2O => GT1b + N-acetylneuraminate | cytosol | 3.2.1.18 | NEU2 or NEU3 or NEU4 or NEU1 | - Closed in the default model.
MAR00845 | GT1b + H2O => GD1b + N-acetylneuraminate | cytosol | 3.2.1.18 | NEU2 or NEU3 or NEU4 or NEU1 | - Closed in the default model.
MAR00844 | CMP-N-acetylneuraminate + GD1b => CMP + GT1b + H+ | cytosol | 2.4.99.4 | ST3GAL1 or ST3GAL4 or ST3GAL2 | -
MAR00846 | CMP-N-acetylneuraminate + GT1b => CMP + GQ1b + H+ | cytosol | 2.4.99.- | ST8SIA5 | - Closed in the default model.
MAR00848 | CMP-N-acetylneuraminate + GT1b => CMP + GQ1balpha + H+ | cytosol | 2.4.99.- | ST6GALNAC6 | -
MAR00853 | CMP-N-acetylneuraminate + GD1a => CMP + GT1b + H+ | cytosol | 2.4.99.8 | ST8SIA1 | - Closed in the default model.
MAR00852 | CMP-N-acetylneuraminate + GM1 => CMP + GD1b + H+ | cytosol | 2.4.99.8 | ST8SIA1 | -
MAR00850 | GM2 + H2O => GA2 + N-acetylneuraminate | cytosol | 3.2.1.18 | NEU2 or NEU3 or NEU4 or NEU1 | - Closed in the default model.
MAR00821 | GA2 + H2O => LacCer pool + N-acetylgalactosamine | cytosol | 3.2.1.52 | HEXB or HEXD or HEXA | -
MAR00849 | CMP-N-acetylneuraminate + GA2 => CMP + GM2 + H+ | cytosol | 2.4.99.9 | ST6GALNAC2 or ST3GAL5 | - Closed in the default model.
MAR00851 | CMP-N-acetylneuraminate + GM2 => CMP + GD2 + H+ | cytosol | 2.4.99.8 | ST8SIA1 | -
MAR00843 | GD2 + UDP-galactose => GD1b + H+ + UDP | cytosol | 2.4.1.62 | B3GALT4 | -
MAR00841 | CMP-N-acetylneuraminate + GM3 => CMP + GD3 + H+ | cytosol | 2.4.99.8 | ST8SIA1 | - Closed in the default model.
MAR00842 | GD3 + UDP-N-acetyl-D-galactosamine => GD2 + H+ + UDP | cytosol | 2.4.1.92 | B4GALNT1 | - Closed in the default model.
MAR00855 | CMP-N-acetylneuraminate + GD3 => CMP + GT3 + H+ | cytosol | 2.4.99.8, 2.4.99.- | ST8SIA5 or ST8SIA1 | -
MAR00819 | GA1 + H2O => GA2 + galactose | cytosol | 3.2.1.23 | LCT and GLB1L and GLB1 and TMPPE | - Closed in the default model.
MAR00820 | CMP-N-acetylneuraminate + GA1 => CMP + GM1 + H+ | cytosol | 2.4.99.9 | ST3GAL5 | -